Metabolic pathways - Mycolicibacterium helvum (part 8 of 10)
KEGG pathway mhev01100
Organism: Mycolicibacterium helvum (Prokaryotes > Bacteria > Actinomycetota > Mycolicibacterium)
Projected from a reference pathway through KEGG orthologs, so not all of it need apply to this organism.

## Further reactions
  UDP-N-acetylmuramoyl-L-alanyl-D-glutamyl-6-carboxy-L-lysyl-D-alanyl-D-alanine <=> Undecaprenyl-diphospho-N-acetylmuramoyl-L-alanyl-D-glutamyl-meso-2,6-diaminopimeloyl-D-alanyl-D-alanine. UDP-N-acetylmuramoyl-L-alanyl-D-glutamyl-6-carboxy-L-lysyl-D-alanyl-D-alanine + di-trans,poly-cis-Undecaprenyl phosphate <=> UMP + Undecaprenyl-diphospho-N-acetylmuramoyl-L-alanyl-D-glutamyl-meso-2,6-diaminopimeloyl-D-alanyl-D-alanine (R05630, EC 2.7.8.13). Catalysed by phospho-N-acetylmuramoyl-pentapeptide-transferase: mraY_1 (MHEL_03820), mraY_2 (MHEL_58410).
  Undecaprenyl-diphospho-N-acetylmuramoyl-L-alanyl-D-glutamyl-meso-2,6-diaminopimeloyl-D-alanyl-D-alanine <=> Undecaprenyl-diphospho-N-acetylmuramoyl-(N-acetylglucosamine)-L-alanyl-D-glutamyl-meso-2,6-diaminopimeloyl-D-alanyl-D-alanine. Undecaprenyl-diphospho-N-acetylmuramoyl-L-alanyl-D-glutamyl-meso-2,6-diaminopimeloyl-D-alanyl-D-alanine + UDP-N-acetyl-alpha-D-glucosamine <=> Undecaprenyl-diphospho-N-acetylmuramoyl-(N-acetylglucosamine)-L-alanyl-D-glutamyl-meso-2,6-diaminopimeloyl-D-alanyl-D-alanine + UDP (R05032, EC 2.4.1.227). Catalysed by UDP-N-acetylglucosamine--N-acetylmuramyl-(pentapeptide) pyrophosphoryl-undecaprenol N-acetylglucosamine transferase: murG (MHEL_58380).
  UDP-glucose <=> D-Glucose 1-phosphate. UDP-glucose + H2O <=> UMP + D-Glucose 1-phosphate (R00287, EC 3.6.1.9). Catalysed by nucleoside triphosphate diphosphatase: mazG.
  Sucrose <=> D-Glucose + D-Fructose. Sucrose + H2O <=> D-Fructose + D-Glucose (R00801, EC 3.2.1.10, 3.2.1.20). Catalysed by oligo-1,6-glucosidase: MHEL_54440; alpha-glucosidase: MHEL_03010.
  alpha,alpha-Trehalose <=> D-Glucose. alpha,alpha-Trehalose + H2O <=> 2 D-Glucose (R00010, EC 3.2.1.28). Catalysed by alpha,alpha-trehalase: MHEL_04640; alpha,alpha-trehalase: MHEL_01200.
  UDP-glucose <=> alpha,alpha'-Trehalose 6-phosphate. UDP-glucose + alpha-D-Glucose 6-phosphate <=> UDP + alpha,alpha'-Trehalose 6-phosphate (R02737, EC 2.4.1.15). Catalysed by trehalose 6-phosphate synthase: otsA (MHEL_28520).
  alpha,alpha'-Trehalose 6-phosphate <=> alpha,alpha-Trehalose. alpha,alpha'-Trehalose 6-phosphate + H2O <=> alpha,alpha-Trehalose + Orthophosphate (R02778, EC 3.1.3.12). Catalysed by trehalose 6-phosphate phosphatase: MHEL_27590.
  Cellulose <=> Cellodextrin. Cellulose + H2O <=> Cellulose + Cellodextrin (R11307, EC 3.2.1.4). Catalysed by endoglucanase: MHEL_19070.
  Cellodextrin <=> Cellobiose (R11308, EC 3.2.1.4). Catalysed by endoglucanase: MHEL_19070.
  D-Glucuronolactone <=> D-Glucarate. D-Glucuronolactone + NAD+ + 2 H2O <=> D-Glucarate + NADH + H+ (R02957, EC 1.2.1.3). Catalysed by aldehyde dehydrogenase (NAD+): MHEL_05350, MHEL_18880, MHEL_20180, MHEL_28890, MHEL_29990, MHEL_33130, MHEL_39600, MHEL_43710, MHEL_50020, MHEL_53070, MHEL_53960, MHEL_59630.
  2,5-Dioxopentanoate <=> 2-Oxoglutarate. 2,5-Dioxopentanoate + NAD+ + H2O <=> 2-Oxoglutarate + NADH + H+ (R11768, EC 1.2.1.-). Catalysed by alpha-ketoglutaric semialdehyde dehydrogenase: MHEL_18250, MHEL_36610.
  O-Succinyl-L-homoserine <=> 2-Oxobutanoate. O-Succinyl-L-homoserine + H2O <=> 2-Oxobutanoate + Succinate + Ammonia (R00999, EC 2.5.1.48). Catalysed by cystathionine gamma-synthase: MHEL_10400.
  O-Succinyl-L-homoserine <=> L-Homocysteine. O-Succinyl-L-homoserine + Hydrogen sulfide <=> L-Homocysteine + Succinate (R01288, EC 2.5.1.48, 2.5.1.-). Catalysed by cystathionine gamma-synthase: MHEL_10400; O-succinylhomoserine sulfhydrylase: metZ (MHEL_16230).
  Indole-3-acetaldehyde <=> Indole-3-acetate. Indole-3-acetaldehyde + NAD+ + H2O <=> Indole-3-acetate + NADH + H+ (R02678, EC 1.2.1.3). Catalysed by aldehyde dehydrogenase (NAD+): MHEL_05350, MHEL_18880, MHEL_20180, MHEL_28890, MHEL_29990, MHEL_33130, MHEL_39600, MHEL_43710, MHEL_50020, MHEL_53070, MHEL_53960, MHEL_59630.
  (Indol-3-yl)acetamide <=> Indole-3-acetate. (Indol-3-yl)acetamide + H2O <=> Indole-3-acetate + Ammonia (R03096, EC 3.5.1.4). Catalysed by amidase: amiA2, amiB2, MHEL_30370, MHEL_31610, amiC, amiD, MHEL_52000.
  3,4-Dihydroxyphenylacetaldehyde <=> 3,4-Dihydroxyphenylacetate. 3,4-Dihydroxyphenylacetaldehyde + NAD+ + H2O <=> 3,4-Dihydroxyphenylacetate + NADH + H+ (R03300, EC 1.2.1.39). Catalysed by phenylacetaldehyde dehydrogenase: MHEL_32850.
  3-Hydroxyanthranilate <=> Cinnavalininate. 2 3-Hydroxyanthranilate + 4 Oxygen <=> Cinnavalininate + 2 Superoxide + 2 Hydrogen peroxide + 2 H+ (R02670, EC 1.11.1.21, 1.11.1.6). Catalysed by catalase: MHEL_26050, MHEL_46930; catalase-peroxidase: katG1.
  Nicotinate D-ribonucleotide <=> Nicotinate. Nicotinate D-ribonucleotide + Diphosphate + ADP + Orthophosphate <=> Nicotinate + 5-Phospho-alpha-D-ribose 1-diphosphate + ATP + H2O + H+ (R01724, EC 6.3.4.21). Catalysed by nicotinate phosphoribosyltransferase: pncB (MHEL_06180).
  Nicotinate <=> Nicotinamide. Nicotinamide + H2O <=> Nicotinate + Ammonia (R01268, EC 3.5.1.19). Catalysed by nicotinamidase/pyrazinamidase: MHEL_49400.
  Nicotinate D-ribonucleotide <=> Deamino-NAD+. Deamino-NAD+ + H2O <=> AMP + Nicotinate D-ribonucleotide (R03004, EC 3.6.1.22, 3.6.1.9). Catalysed by NAD+ diphosphatase: nudC (MHEL_37070); nucleoside triphosphate diphosphatase: mazG.
  Nicotinate D-ribonucleotide <=> Nicotinate D-ribonucleoside. Nicotinate D-ribonucleotide + H2O <=> Nicotinate D-ribonucleoside + Orthophosphate (R03346, EC 3.1.3.5). Catalysed by 5'-nucleotidase: MHEL_43330.
  Nicotinate D-ribonucleoside <=> Nicotinate. Nicotinate D-ribonucleoside + Orthophosphate <=> Nicotinate + alpha-D-Ribose 1-phosphate + H+ (R02295, EC 2.4.2.1). Catalysed by purine-nucleoside phosphorylase: punA.
  NAD+ <=> NADP+. ATP + NAD+ <=> ADP + NADP+ (R00104, EC 2.7.1.23). Catalysed by NAD+ kinase: ppnK (MHEL_55010).
  NAD+ <=> NADP+. NADPH + NAD+ <=> NADP+ + NADH (R00112, EC 1.6.1.1). Catalysed by NAD(P) transhydrogenase: sthA (MHEL_45610).
  NAD+ <=> Nicotinamide. NAD+ + Histone N6-acetyl-L-lysine + H2O <=> Nicotinamide + Histone-L-lysine + O-Acetyl-ADP-ribose + H+ (R10633, EC 2.3.1.286). Catalysed by NAD-dependent protein deacetylase/lipoamidase: cobB_2 (MHEL_09410).
  NAD+ <=> Nicotinamide. NAD+ + Protein N6-acetyl-L-lysine + H2O <=> Nicotinamide + Protein lysine + O-Acetyl-ADP-ribose + H+ (R10634, EC 2.3.1.286). Catalysed by NAD-dependent protein deacetylase/lipoamidase: cobB_2.
  NAD+ <=> NADP+. NADPH + NAD+ + H+ <=> NADP+ + NADH + H+ (R13176, EC 7.1.1.1). Catalysed by proton-translocating NAD(P)+ transhydrogenase subunit alpha: MHEL_20050, MHEL_20060, pntA_1 (MHEL_40630), pntA_2 (MHEL_40640); proton-translocating NAD(P)+ transhydrogenase subunit beta: pntB_1 (MHEL_20040), pntB_2 (MHEL_40620).
  dGDP <=> dGTP. dGTP + Pyruvate <=> dGDP + Phosphoenolpyruvate (R01858, EC 2.7.1.40). Catalysed by pyruvate kinase: pyk, MHEL_58270.
  dGDP <=> dGMP. ATP + dGMP <=> ADP + dGDP (R02090, EC 2.7.4.8). Catalysed by guanylate kinase: gmk.
  dCDP <=> dCMP. ATP + dCMP <=> ADP + dCDP (R01665, EC 2.7.4.25). Catalysed by CMP/dCMP kinase: cmk.
  Links Enzyme N6-(lipoyl)lysine + 4-Methyl-2-oxopentanoate and [Dihydrolipoyllysine-residue (2-methylpropanoyl)transferase] S-(3-methylbutanoyl)dihydrolipoyllysine. 4-Methyl-2-oxopentanoate + Enzyme N6-(lipoyl)lysine <=> [Dihydrolipoyllysine-residue (2-methylpropanoyl)transferase] S-(3-methylbutanoyl)dihydrolipoyllysine + CO2 (R01702, EC 1.2.4.4). Catalysed by 2-oxoisovalerate dehydrogenase E1 component subunit alpha: MHEL_04050, MHEL_32080; 2-oxoisovalerate dehydrogenase E1 component subunit beta: MHEL_04040, MHEL_32070; 2-oxoisovalerate dehydrogenase E1 component: bkdA.
  L-Alanine <=> Pyruvate. L-Alanine + NAD+ + H2O <=> Pyruvate + Ammonia + NADH + H+ (R00396, EC 1.4.1.1). Catalysed by alanine dehydrogenase: ald (MHEL_44980).
  L-Alanine <=> D-Alanine (R00401, EC 5.1.1.1). Catalysed by alanine racemase: alr_1 (MHEL_04890), alr_2 (MHEL_34230).
  Formyl-CoA <=> Oxalyl-CoA. Oxalyl-CoA <=> Formyl-CoA + CO2 (R01908, EC 4.1.1.8). Catalysed by oxalyl-CoA decarboxylase: MHEL_25460.
  Formyl-CoA + Oxalate <=> Oxalyl-CoA + Formate. Formyl-CoA + Oxalate <=> Formate + Oxalyl-CoA (R07290, EC 2.8.3.16). Catalysed by formyl-CoA transferase: frc (MHEL_25450).
  Formate <=> Oxalate. Oxalate <=> Formate + CO2 (R00522, EC 4.1.1.2). Catalysed by oxalate decarboxylase: MHEL_54620.
  L-Citrulline <=> L-Arginine. L-Arginine + H2O <=> L-Citrulline + Ammonia (R00552, EC 3.5.3.6). Catalysed by arginine deiminase: arcA_1 (MHEL_12010), arcA_2 (MHEL_33120), arcA_3 (MHEL_40710).
  4-Guanidinobutanamide <=> 4-Guanidinobutanoate. 4-Guanidinobutanamide + H2O <=> 4-Guanidinobutanoate + Ammonia (R03180, EC 3.5.1.4). Catalysed by amidase: amiA2, amiB2, MHEL_30370, MHEL_31610, amiC, amiD, MHEL_52000.
  Indole <=> L-Tryptophan. L-Serine + Indole <=> L-Tryptophan + H2O (R00674, EC 4.2.1.20). Catalysed by tryptophan synthase alpha chain: trpA; tryptophan synthase beta chain: trpB.
  Pyridoxal phosphate <=> Pyridoxamine phosphate. Pyridoxamine phosphate + H2O + Oxygen <=> Pyridoxal phosphate + Ammonia + Hydrogen peroxide (R00277, EC 1.4.3.5). Catalysed by pyridoxamine 5'-phosphate oxidase: MHEL_21660, pdxH, MHEL_51270.
  D-Gluconic acid <=> 6-Phospho-D-gluconate. ATP + D-Gluconic acid <=> ADP + 6-Phospho-D-gluconate (R01737, EC 2.7.1.12). Catalysed by gluconokinase: aroK_2 (MHEL_49290).
  2-Dehydro-3-deoxy-D-gluconate <=> (4S)-4,6-Dihydroxy-2,5-dioxohexanoate. 2-Dehydro-3-deoxy-D-gluconate + NAD+ <=> (4S)-4,6-Dihydroxy-2,5-dioxohexanoate + NADH + H+ (R01542, EC 1.1.1.127). Catalysed by 2-dehydro-3-deoxy-D-gluconate 5-dehydrogenase: kduD (MHEL_03070).
  O-Phospho-L-serine <=> L-Cysteine. O-Phospho-L-serine + Hydrogen sulfide <=> L-Cysteine + Orthophosphate (R07274, EC 2.5.1.47). Catalysed by cysteine synthase: MHEL_24930, MHEL_26510.
  Thiamine <=> 5-(2-Hydroxyethyl)-4-methylthiazole + 4-Amino-5-hydroxymethyl-2-methylpyrimidine. Thiamine + H2O <=> 4-Amino-5-hydroxymethyl-2-methylpyrimidine + 5-(2-Hydroxyethyl)-4-methylthiazole + H+ (R02133, EC 3.5.99.2). Catalysed by thiaminase (transcriptional activator TenA): MHEL_23250.
  4-Amino-5-aminomethyl-2-methylpyrimidine <=> 4-Amino-5-hydroxymethyl-2-methylpyrimidine. 4-Amino-5-aminomethyl-2-methylpyrimidine + H2O <=> 4-Amino-5-hydroxymethyl-2-methylpyrimidine + Ammonia (R09993, EC 3.5.99.2). Catalysed by thiaminase (transcriptional activator TenA): MHEL_23250.
  Tryptamine <=> Indole-3-acetaldehyde. Tryptamine + H2O + Oxygen <=> Indole-3-acetaldehyde + Ammonia + Hydrogen peroxide (R02173, EC 1.4.3.4). Catalysed by monoamine oxidase: MHEL_02630, MHEL_25500, MHEL_38790.
  Androstenedione <=> Androsta-1,4-diene-3,17-dione. Androstenedione + Acceptor <=> Androsta-1,4-diene-3,17-dione + Reduced acceptor (R09884, EC 1.3.99.4). Catalysed by 3-oxosteroid 1-dehydrogenase: MHEL_04970, ksdD (MHEL_28200), MHEL_49620, MHEL_49760.
  Androsta-1,4-diene-3,17-dione <=> 9alpha-Hydroxyandrosta-1,4-diene-3,17-dione. Androsta-1,4-diene-3,17-dione + 2 Reduced ferredoxin + 2 H+ + Oxygen <=> 9alpha-Hydroxyandrosta-1,4-diene-3,17-dione + 2 Oxidized ferredoxin + H2O (R09860, EC 1.14.15.30). Catalysed by 3-ketosteroid 9alpha-monooxygenase subunit A: MHEL_21480, kshA (MHEL_28320), MHEL_44410, MHEL_49770; 3-ketosteroid 9alpha-monooxygenase subunit B: hmp (MHEL_27620), MHEL_50140.
  3-Hydroxy-9,10-secoandrosta-1,3,5(10)-triene-9,17-dione <=> 3,4-Dihydroxy-9,10-secoandrosta-1,3,5(10)-triene-9,17-dione. 3-Hydroxy-9,10-secoandrosta-1,3,5(10)-triene-9,17-dione + Reduced FMN + Oxygen <=> 3,4-Dihydroxy-9,10-secoandrosta-1,3,5(10)-triene-9,17-dione + FMN + H2O (R09819, EC 1.14.14.12). Catalysed by 3-hydroxy-9,10-secoandrosta-1,3,5(10)-triene-9,17-dione monooxygenase: MHEL_27630, MHEL_47770, MHEL_50130, MHEL_50230; 3-hydroxy-9,10-secoandrosta-1,3,5(10)-triene-9,17-dione monooxygenase reductase component: MHEL_27660.
  3,4-Dihydroxy-9,10-secoandrosta-1,3,5(10)-triene-9,17-dione <=> 3-Hydroxy-5,9,17-trioxo-4,5:9,10-disecoandrosta-1(10),2-dien-4-oate. 3,4-Dihydroxy-9,10-secoandrosta-1,3,5(10)-triene-9,17-dione + Oxygen <=> 3-Hydroxy-5,9,17-trioxo-4,5:9,10-disecoandrosta-1(10),2-dien-4-oate (R04597, EC 1.13.11.25). Catalysed by 3,4-dihydroxy-9,10-secoandrosta-1,3,5(10)-triene-9,17-dione 4,5-dioxygenase: MHEL_27650, MHEL_50120, MHEL_50220.
  3-Hydroxy-5,9,17-trioxo-4,5:9,10-disecoandrosta-1(10),2-dien-4-oate <=> 3-[(3aS,4S,7aS)-7a-Methyl-1,5-dioxo-octahydro-1H-inden-4-yl]propanoate. 3-Hydroxy-5,9,17-trioxo-4,5:9,10-disecoandrosta-1(10),2-dien-4-oate + H2O <=> 3-[(3aS,4S,7aS)-7a-Methyl-1,5-dioxo-octahydro-1H-inden-4-yl]propanoate + (2Z,4Z)-2-Hydroxyhexa-2,4-dienoate (R09883, EC 3.7.1.17). Catalysed by 4,5:9,10-diseco-3-hydroxy-5,9,17-trioxoandrosta-1(10),2-diene-4-oate hydrolase: MHEL_27640, MHEL_40900.
  3-[(3aS,4S,7aS)-7a-Methyl-1,5-dioxo-octahydro-1H-inden-4-yl]propanoate <=> 3-[(3aS,4S,7aS)-7a-Methyl-1,5-dioxo-octahydro-1H-inden-4-yl]propanoyl-CoA. ATP + 3-[(3aS,4S,7aS)-7a-Methyl-1,5-dioxo-octahydro-1H-inden-4-yl]propanoate + CoA <=> AMP + Diphosphate + 3-[(3aS,4S,7aS)-7a-Methyl-1,5-dioxo-octahydro-1H-inden-4-yl]propanoyl-CoA (R10769, EC 6.2.1.41). Catalysed by HIP---CoA ligase: MHEL_04750, fadD3 (MHEL_27740).
  Thymine <=> Thymidine. Thymidine + Orthophosphate <=> Thymine + 2-Deoxy-D-ribose 1-phosphate (R01570, EC 2.4.2.4). Catalysed by thymidine phosphorylase: deoA (MHEL_35400).
  dTTP <=> dTMP. dTTP + H2O <=> dTMP + Diphosphate (R11323, EC 3.6.1.9, 3.6.1.-). Catalysed by nucleoside triphosphate diphosphatase: mazG; nucleoside triphosphate pyrophosphatase: MHEL_35900.
  Thymidine <=> dTMP. dTMP + H2O <=> Thymidine + Orthophosphate (R01569, EC 3.1.3.5). Catalysed by 5'-nucleotidase: MHEL_43330.
  7,8-Diaminononanoate <=> 8-Amino-7-(carboxyamino)nonanoate. 7,8-Diaminononanoate + CO2 <=> 8-Amino-7-(carboxyamino)nonanoate (R12933, EC 6.3.3.3). Catalysed by dethiobiotin synthetase: bioD.
  Pimeloyl-CoA <=> 6-Carboxyhex-2-enoyl-CoA. Pimeloyl-CoA + NAD+ <=> 6-Carboxyhex-2-enoyl-CoA + NADH + H+ (R05311, EC 1.3.1.62). Catalysed by pimeloyl-CoA dehydrogenase large subunit: MHEL_57780; pimeloyl-CoA dehydrogenase small subunit: MHEL_41070.
  3-Hydroxypimeloyl-CoA <=> 3-Oxopimeloyl-CoA. 3-Hydroxypimeloyl-CoA + NAD+ <=> 3-Oxopimeloyl-CoA + NADH + H+ (R05305, EC 1.1.1.35). Catalysed by 3-hydroxyacyl-CoA dehydrogenase / enoyl-CoA hydratase / 3-hydroxybutyryl-CoA epimerase: MHEL_09310, fadB.
  3-Oxopimeloyl-CoA <=> Glutaryl-CoA. 3-Oxopimeloyl-CoA + CoA <=> Glutaryl-CoA + Acetyl-CoA (R05586, EC 2.3.1.16). Catalysed by acetyl-CoA acyltransferase: MHEL_05610, MHEL_09550, ltp1_1, fadA6_1, MHEL_28100, fadA6_2, MHEL_47290, ltp1_2.
  Biotin <=> Biotinyl-5'-AMP. ATP + Biotin <=> Diphosphate + Biotinyl-5'-AMP (R01074, EC 6.3.4.15). Catalysed by BirA family transcriptional regulator, biotin operon repressor / biotin---[acetyl-CoA-carboxylase] ligase: MHEL_36150.
  Biotinyl-5'-AMP <=> Holo-[carboxylase]. Biotinyl-5'-AMP + Apo-[carboxylase] <=> AMP + Holo-[carboxylase] (R05145, EC 6.3.4.15). Catalysed by BirA family transcriptional regulator, biotin operon repressor / biotin---[acetyl-CoA-carboxylase] ligase: MHEL_36150.
  (S)-Allantoin <=> (R)(-)-Allantoin (R03925, EC 5.1.99.3). Catalysed by allantoin racemase: MHEL_27000, MHEL_53790.
  Urea <=> Urea-1-carboxylate. ATP + Urea + HCO3- <=> ADP + Orthophosphate + Urea-1-carboxylate (R00774, EC 6.3.4.6). Catalysed by urea/guanidine carboxylase: MHEL_59390.
  Urea <=> HCO3-. Urea + 2 H2O <=> HCO3- + 2 Ammonia (R13420, EC 3.5.1.5). Catalysed by urease subunit alpha: ureC (MHEL_53280); urease subunit beta: ureB (MHEL_53290); urease subunit gamma: ureA (MHEL_53300).
  HCO3- <=> CO2. HCO3- + H+ <=> CO2 + H2O (R10092, EC 4.2.1.1). Catalysed by carbonic anhydrase: MHEL_01090, MHEL_07350, mtcA2 (MHEL_27420).
  ADP-glucose <=> alpha-Maltose 1-phosphate. ADP-glucose + D-Glucose 1-phosphate <=> ADP + alpha-Maltose 1-phosphate (R11530, EC 2.4.1.342). Catalysed by alpha-maltose-1-phosphate synthase: MHEL_08380.
  alpha-Maltose 1-phosphate <=> Amylose. alpha-Maltose 1-phosphate + Amylose(n) <=> Orthophosphate + Amylose(n+2) (R09994, EC 2.4.99.16). Catalysed by starch synthase (maltosyl-transferring): glgE (MHEL_06300).
  Starch <=> Dextrin. Starch <=> Dextrin + Maltose (R02112, EC 3.2.1.1, 3.2.1.133). Catalysed by cyclomaltodextrinase / maltogenic alpha-amylase / neopullulanase: MHEL_52940; maltose alpha-D-glucosyltransferase / alpha-amylase: treS (MHEL_20900).
  Cyclomaltodextrin <=> Maltodextrin. Cyclomaltodextrin + H2O <=> Maltodextrin (R03122, EC 3.2.1.54). Catalysed by cyclomaltodextrinase / maltogenic alpha-amylase / neopullulanase: MHEL_52940.
  Maltodextrin <=> Maltose. Maltodextrin + H2O <=> Maltose (R11262, EC 3.2.1.1, 3.2.1.133). Catalysed by cyclomaltodextrinase / maltogenic alpha-amylase / neopullulanase: MHEL_52940; maltose alpha-D-glucosyltransferase / alpha-amylase: treS.
  Maltose <=> D-Glucose. Maltose + H2O <=> 2 D-Glucose (R00028, EC 3.2.1.20). Catalysed by alpha-glucosidase: MHEL_03010.
  Maltose <=> alpha,alpha-Trehalose (R01557, EC 5.4.99.16). Catalysed by maltose alpha-D-glucosyltransferase / alpha-amylase: treS.
  Maltose <=> D-Glucose. Amylose + n D-Glucose <=> n Maltose (R05196, EC 2.4.1.25). Catalysed by 4-alpha-glucanotransferase: malQ.
  Maltose <=> alpha-Maltose 1-phosphate. ATP + Maltose <=> ADP + alpha-Maltose 1-phosphate (R09945, EC 2.7.1.175). Catalysed by maltokinase: MHEL_01950, mak (MHEL_20890).
  4a-Hydroxytetrahydrobiopterin <=> Dihydrobiopterin. 4a-Hydroxytetrahydrobiopterin <=> Dihydrobiopterin + H2O (R04734, EC 4.2.1.96). Catalysed by 4a-hydroxytetrahydrobiopterin dehydratase: MHEL_08830, MHEL_44650.
  Tetrahydrobiopterin <=> 7,8-Dihydrobiopterin. Tetrahydrobiopterin + NADP+ <=> 7,8-Dihydrobiopterin + NADPH + H+ (R11765, EC 1.5.1.3). Catalysed by dihydrofolate reductase: folA.
  Tyramine <=> 4-Hydroxyphenylacetaldehyde. Tyramine + H2O + Oxygen <=> 4-Hydroxyphenylacetaldehyde + Ammonia + Hydrogen peroxide (R02382, EC 1.4.3.21, 1.4.3.4). Catalysed by monoamine oxidase: MHEL_02630, MHEL_25500, MHEL_38790; primary-amine oxidase: MHEL_43990.
  Trehalose dimycolate <=> Mycolic acid. Trehalose dimycolate + H2O <=> Mycolic acid + Trehalose monomycolate (R13279). Catalysed by trehalose dimycolate hydrolase: MHEL_33830, MHEL_58720; trehalose dimycolate hydrolase: MHEL_39920.
  1,3-Diaminopropane <=> 3-Aminopropanal. 1,3-Diaminopropane + Oxygen + H2O <=> 3-Aminopropanal + Ammonia + Hydrogen peroxide (R03139, EC 1.4.3.21). Catalysed by primary-amine oxidase: MHEL_43990.
  Galactosylceramide <=> Sulfatide. Sulfatide + H2O <=> Galactosylceramide + Sulfate (R04856, EC 3.1.6.1). Catalysed by arylsulfatase: MHEL_10040, atsA (MHEL_22780), MHEL_39870.
  Reduced FMN <=> Dimethylbenzimidazole. Reduced FMN + Oxygen <=> Dimethylbenzimidazole + D-Erythrose 4-phosphate + H2O (R09083, EC 1.13.11.79). Catalysed by 5,6-dimethylbenzimidazole synthase: MHEL_38770.
  S-(Hydroxymethyl)glutathione <=> S-Formylglutathione. S-(Hydroxymethyl)glutathione + NAD+ <=> S-Formylglutathione + NADH + H+ (R06983, EC 1.1.1.284). Catalysed by S-(hydroxymethyl)glutathione dehydrogenase / alcohol dehydrogenase: MHEL_07520, MHEL_28820, MHEL_37500.
  Methylamine <=> N-Methyl-L-glutamate. Methylamine + L-Glutamate <=> Ammonia + N-Methyl-L-glutamate (R01586, EC 2.1.1.21). Catalysed by methylamine---glutamate N-methyltransferase subunit A: MHEL_25960; methylamine---glutamate N-methyltransferase subunit B: MHEL_25950; methylamine---glutamate N-methyltransferase subunit C: MHEL_25940.
  Molybdoenzyme molybdenum cofactor <=> Guanylyl molybdenum cofactor. Molybdoenzyme molybdenum cofactor + GTP <=> Guanylyl molybdenum cofactor + Diphosphate (R11581, EC 2.7.7.77). Catalysed by molybdenum cofactor guanylyltransferase: mobA (MHEL_02160).
  Dopamine <=> 3,4-Dihydroxyphenylacetaldehyde. Dopamine + H2O + Oxygen <=> 3,4-Dihydroxyphenylacetaldehyde + Ammonia + Hydrogen peroxide (R04300, EC 1.4.3.21, 1.4.3.4). Catalysed by monoamine oxidase: MHEL_02630, MHEL_25500, MHEL_38790; primary-amine oxidase: MHEL_43990.
  Dopamine <=> 3-Methoxytyramine. S-Adenosyl-L-methionine + Dopamine <=> S-Adenosyl-L-homocysteine + 3-Methoxytyramine (R04301, EC 2.1.1.6). Catalysed by catechol O-methyltransferase: MHEL_32920.
  3-Methoxytyramine <=> 3-Methoxy-4-hydroxyphenylacetaldehyde. 3-Methoxytyramine + H2O + Oxygen <=> 3-Methoxy-4-hydroxyphenylacetaldehyde + Hydrogen peroxide + Ammonia (R04890, EC 1.4.3.4). Catalysed by monoamine oxidase: MHEL_02630, MHEL_25500, MHEL_38790.
  Homovanillate <=> 3,4-Dihydroxyphenylacetate. S-Adenosyl-L-methionine + 3,4-Dihydroxyphenylacetate <=> S-Adenosyl-L-homocysteine + Homovanillate (R03304, EC 2.1.1.6). Catalysed by catechol O-methyltransferase: MHEL_32920.
  5-Oxoproline <=> L-Glutamate. ATP + 5-Oxoproline + 2 H2O <=> ADP + Orthophosphate + L-Glutamate (R00251, EC 3.5.2.9). Catalysed by 5-oxoprolinase (ATP-hydrolysing) subunit A: MHEL_27540.
  Propanoate <=> Propanoyl-CoA. ATP + Propanoate + CoA <=> ADP + Orthophosphate + Propanoyl-CoA (R00920, EC 6.2.1.13). Catalysed by acetate---CoA ligase (ADP-forming): MHEL_10820.
  Propanoate <=> Propanoyl-CoA. ATP + Propanoate + CoA <=> AMP + Diphosphate + Propanoyl-CoA (R00925, EC 6.2.1.1, 6.2.1.17). Catalysed by acetyl-CoA synthetase: MHEL_06220, MHEL_26690; propionyl-CoA synthetase: MHEL_31780.
  Propanoate <=> Propanoyl phosphate. ATP + Propanoate <=> ADP + Propanoyl phosphate (R01353, EC 2.7.2.1). Catalysed by acetate kinase: ackA.
  D-Galactosamine 6-phosphate <=> D-Tagatose 6-phosphate. D-Galactosamine 6-phosphate + H2O <=> D-Tagatose 6-phosphate + Ammonia (R08365, EC 3.5.99.-). Catalysed by D-galactosamine 6-phosphate deaminase/isomerase: MHEL_49700.
  D-Tagatose 6-phosphate <=> D-Tagatose 1,6-bisphosphate. D-Tagatose 6-phosphate + ATP <=> D-Tagatose 1,6-bisphosphate + ADP (R03236, EC 2.7.1.11). Catalysed by 6-phosphofructokinase 2: MHEL_04590; ATP-dependent phosphofructokinase / diphosphate-dependent phosphofructokinase: pfkA.
  D-Tagatose 1,6-bisphosphate <=> D-Glyceraldehyde 3-phosphate. D-Tagatose 1,6-bisphosphate <=> Glycerone phosphate + D-Glyceraldehyde 3-phosphate (R01069, EC 4.1.2.40). Catalysed by D-tagatose-1,6-bisphosphate aldolase subunit GatZ/KbaZ: MHEL_49710.
  D-Tagatose 6-phosphate <=> D-Tagatose 1,6-bisphosphate. CTP + D-Tagatose 6-phosphate <=> CDP + D-Tagatose 1,6-bisphosphate (R03237, EC 2.7.1.11). Catalysed by 6-phosphofructokinase 2: MHEL_04590.
  D-Tagatose 6-phosphate <=> D-Tagatose 1,6-bisphosphate. UTP + D-Tagatose 6-phosphate <=> UDP + D-Tagatose 1,6-bisphosphate (R03238, EC 2.7.1.11). Catalysed by 6-phosphofructokinase 2: MHEL_04590.
  D-Tagatose 6-phosphate <=> D-Tagatose 1,6-bisphosphate. ITP + D-Tagatose 6-phosphate <=> IDP + D-Tagatose 1,6-bisphosphate (R03239, EC 2.7.1.11). Catalysed by 6-phosphofructokinase 2: MHEL_04590.
  myo-Inositol 4-phosphate <=> myo-Inositol. myo-Inositol 4-phosphate + H2O <=> myo-Inositol + Orthophosphate (R01186, EC 3.1.3.25). Catalysed by myo-inositol-1(or 4)-monophosphatase: suhB, MHEL_47110, impA.
  Glycerone <=> Glycerol. Glycerol + NAD+ <=> Glycerone + NADH + H+ (R01034, EC 1.1.1.6). Catalysed by glycerol dehydrogenase: gldA (MHEL_03060).
  N-Carbamoylputrescine <=> Putrescine. N-Carbamoylputrescine + H2O <=> Putrescine + CO2 + Ammonia (R01152, EC 3.5.1.53). Catalysed by N-carbamoylputrescine amidase: MHEL_21570.
  4-Aminobutyraldehyde <=> 4-Aminobutanoate. 4-Aminobutyraldehyde + NADP+ + H2O <=> 4-Aminobutanoate + NADPH + H+ (R01986, EC 1.2.1.3). Catalysed by aldehyde dehydrogenase (NAD+): MHEL_05350, MHEL_18880, MHEL_20180, MHEL_28890, MHEL_29990, MHEL_33130, MHEL_39600, MHEL_43710, MHEL_50020, MHEL_53070, MHEL_53960, MHEL_59630.
  4-Aminobutyraldehyde <=> 4-Aminobutanoate. 4-Aminobutyraldehyde + NAD+ + H2O <=> 4-Aminobutanoate + NADH + H+ (R02549, EC 1.2.1.3). Catalysed by aldehyde dehydrogenase (NAD+): MHEL_05350, MHEL_18880, MHEL_20180, MHEL_28890, MHEL_29990, MHEL_33130, MHEL_39600, MHEL_43710, MHEL_50020, MHEL_53070, MHEL_53960, MHEL_59630.
  N-Methylputrescine <=> 1-Methylpyrrolinium. N-Methylputrescine + Oxygen + H+ <=> 1-Methylpyrrolinium + Hydrogen peroxide + Ammonia (R04027, EC 1.4.3.21). Catalysed by primary-amine oxidase: MHEL_43990.
  Spermidine <=> Putrescine. Spermidine + Oxygen + H2O <=> Putrescine + 3-Aminopropanal + Hydrogen peroxide (R09077, EC 1.5.3.17). Catalysed by polyamine oxidase: MHEL_07170.
  L-Noradrenaline <=> 3,4-Dihydroxymandelaldehyde. L-Noradrenaline + H2O + Oxygen <=> 3,4-Dihydroxymandelaldehyde + Ammonia + Hydrogen peroxide (R02532, EC 1.4.3.4). Catalysed by monoamine oxidase: MHEL_02630, MHEL_25500, MHEL_38790.
  3,4-Dihydroxymandelaldehyde <=> L-Adrenaline. L-Adrenaline + H2O + Oxygen <=> 3,4-Dihydroxymandelaldehyde + Methylamine + Hydrogen peroxide (R02919, EC 1.4.3.4). Catalysed by monoamine oxidase: MHEL_02630, MHEL_25500, MHEL_38790.
  L-Adrenaline <=> L-Metanephrine. S-Adenosyl-L-methionine + L-Adrenaline <=> S-Adenosyl-L-homocysteine + L-Metanephrine (R02920, EC 2.1.1.6). Catalysed by catechol O-methyltransferase: MHEL_32920.
  L-Metanephrine <=> 3-Methoxy-4-hydroxyphenylglycolaldehyde. L-Metanephrine + H2O + Oxygen <=> 3-Methoxy-4-hydroxyphenylglycolaldehyde + Hydrogen peroxide + Methylamine (R04894, EC 1.4.3.4). Catalysed by monoamine oxidase: MHEL_02630, MHEL_25500, MHEL_38790.
  3,4-Dihydroxymandelaldehyde <=> 3,4-Dihydroxyphenylethyleneglycol. 3,4-Dihydroxyphenylethyleneglycol + NAD+ <=> 3,4-Dihydroxymandelaldehyde + NADH + H+ (R04880, EC 1.1.1.1). Catalysed by alcohol dehydrogenase: MHEL_17430; S-(hydroxymethyl)glutathione dehydrogenase / alcohol dehydrogenase: MHEL_07520, MHEL_28820, MHEL_37500; alcohol dehydrogenase, propanol-preferring: MHEL_34030, MHEL_52630, adhA.
  3,4-Dihydroxyphenylethyleneglycol <=> 3-Methoxy-4-hydroxyphenylethyleneglycol. S-Adenosyl-L-methionine + 3,4-Dihydroxyphenylethyleneglycol <=> S-Adenosyl-L-homocysteine + 3-Methoxy-4-hydroxyphenylethyleneglycol (R04881, EC 2.1.1.6). Catalysed by catechol O-methyltransferase: MHEL_32920.
  3,4-Dihydroxymandelate <=> 3-Methoxy-4-hydroxymandelate. S-Adenosyl-L-methionine + 3,4-Dihydroxymandelate <=> S-Adenosyl-L-homocysteine + 3-Methoxy-4-hydroxymandelate (R04887, EC 2.1.1.6). Catalysed by catechol O-methyltransferase: MHEL_32920.
  L-Noradrenaline <=> L-Normetanephrine. S-Adenosyl-L-methionine + L-Noradrenaline <=> S-Adenosyl-L-homocysteine + L-Normetanephrine (R02534, EC 2.1.1.6). Catalysed by catechol O-methyltransferase: MHEL_32920.
  L-Normetanephrine <=> 3-Methoxy-4-hydroxyphenylglycolaldehyde. L-Normetanephrine + H2O + Oxygen <=> 3-Methoxy-4-hydroxyphenylglycolaldehyde + Ammonia + Hydrogen peroxide (R04893, EC 1.4.3.4). Catalysed by monoamine oxidase: MHEL_02630, MHEL_25500, MHEL_38790.
  Creatinine <=> Creatine. Creatinine + H2O <=> Creatine (R01884, EC 3.5.2.10). Catalysed by creatinine amidohydrolase: MHEL_37840.
  Creatinine <=> N-Methylhydantoin. Creatinine + H2O <=> N-Methylhydantoin + Ammonia (R02922, EC 3.5.4.21). Catalysed by cytosine/creatinine deaminase: MHEL_02880.
  N-Methylhydantoin <=> N-Carbamoylsarcosine. ATP + N-Methylhydantoin + 2 H2O <=> ADP + Orthophosphate + N-Carbamoylsarcosine (R03187, EC 3.5.2.14). Catalysed by N-methylhydantoinase A: MHEL_59430.
  L-Glutamate 5-semialdehyde <=> L-Glutamate. L-Glutamate 5-semialdehyde + NAD+ + H2O <=> L-Glutamate + NADH + H+ (R00245, EC 1.2.1.88). Catalysed by 1-pyrroline-5-carboxylate dehydrogenase: pruA.
  3'-Phosphoadenylyl sulfate <=> Adenylyl sulfate. 3'-Phosphoadenylyl sulfate + H2O <=> Adenylyl sulfate + Orthophosphate (R00508, EC 3.1.3.7). Catalysed by 3'(2'), 5'-bisphosphate nucleotidase: MHEL_07320, MHEL_57810; bifunctional oligoribonuclease and PAP phosphatase NrnA: MHEL_44750.
  UDP-L-arabinose <=> UDP-L-arabinofuranose (R09009, EC 5.4.99.9). Catalysed by UDP-galactopyranose mutase: glf.
  Raffinose <=> Sucrose. Raffinose + H2O <=> D-Galactose + Sucrose (R01103, EC 3.2.1.22). Catalysed by alpha-galactosidase: MHEL_49670; alpha-galactosidase: MHEL_07780, MHEL_24530.
  Melibiose <=> D-Glucose. Melibiose + H2O <=> D-Galactose + D-Glucose (R01101, EC 3.2.1.22). Catalysed by alpha-galactosidase: MHEL_49670; alpha-galactosidase: MHEL_07780, MHEL_24530.
  D-Gal alpha 1->6D-Gal alpha 1->6D-Glucose <=> D-Galactose. D-Gal alpha 1->6D-Gal alpha 1->6D-Glucose + H2O <=> D-Galactose + Melibiose (R05549, EC 3.2.1.22). Catalysed by alpha-galactosidase: MHEL_49670; alpha-galactosidase: MHEL_07780, MHEL_24530.
  Raffinose <=> Stachyose. Stachyose + H2O <=> Raffinose + D-Galactose (R03634, EC 3.2.1.22). Catalysed by alpha-galactosidase: MHEL_49670; alpha-galactosidase: MHEL_07780, MHEL_24530.
  sn-Glycerol 3-phosphate <=> Glycerol. sn-Glycerol 3-phosphate + H2O <=> Glycerol + Orthophosphate (R00841, EC 3.1.3.21). Catalysed by glycerol-1-phosphatase: MHEL_55040.
  sn-Glycerol 3-phosphate <=> Glycerone phosphate. sn-Glycerol 3-phosphate + NAD+ <=> Glycerone phosphate + NADH + H+ (R00842, EC 1.1.1.94). Catalysed by glycerol-3-phosphate dehydrogenase (NAD(P)+): gpsA2 (MHEL_13700), gpsA (MHEL_42700).
  sn-Glycerol 3-phosphate <=> Glycerone phosphate. sn-Glycerol 3-phosphate + NADP+ <=> Glycerone phosphate + NADPH + H+ (R00844, EC 1.1.1.94). Catalysed by glycerol-3-phosphate dehydrogenase (NAD(P)+): gpsA2, gpsA.
  sn-Glycerol 3-phosphate <=> Glycerol. ATP + Glycerol <=> ADP + sn-Glycerol 3-phosphate (R00847, EC 2.7.1.30). Catalysed by glycerol kinase: glpK (MHEL_26200), MHEL_52130.
  sn-Glycerol 3-phosphate <=> Glycerone phosphate. sn-Glycerol 3-phosphate + FAD <=> Glycerone phosphate + FADH2 (R00848, EC 1.1.5.3). Catalysed by glycerol-3-phosphate dehydrogenase: glpA (MHEL_03030), glpD2 (MHEL_35590), MHEL_52120, glpD1 (MHEL_60280).
  Acylglycerone phosphate <=> O-Alkylglycerone phosphate. Acylglycerone phosphate + Long-chain alcohol <=> O-Alkylglycerone phosphate + Long-chain acid anion (R04311, EC 2.5.1.26). Catalysed by alkyldihydroxyacetonephosphate synthase: MHEL_60300.
